One subsystem of Achromobacter xylosoxidans GCA_000967095.1 (cristalzucsd/Achromobacter_xylosoxidans), a genome-scale metabolic model of Achromobacter xylosoxidans: 19 reactions and 24 genes.
The model file names no subsystems; reactions are grouped by the subsystem or pathway that their identifiers have in BiGG, VMH, KEGG or MetaCyc, so a group may be only a fragment of its pathway.

- D-Fructose 1,6-bisphosphate + H2O → Phosphate + D-Fructose 6-phosphate in the cytoplasm. Fructose-bisphosphatase (EC 3.1.3.11), encoded by G_CCH04183__46__1.
- D-Glucose 6-phosphate ⇌ D-Fructose 6-phosphate in the cytoplasm. Glucose-6-phosphate isomerase (EC 5.3.1.9), encoded by G_CCH10028__46__1 or G_CCH06917__46__1.
- D-Fructose 6-phosphate ⇌ Glyceraldehyde 3-phosphate + Dihydroxyacetone in the cytoplasm. Fructose 6-phosphate aldolase (EC 4.1.2), encoded by G_CCH09346__46__1.
- D-Fructose 1,6-bisphosphate ⇌ Dihydroxyacetone phosphate + Glyceraldehyde 3-phosphate in the cytoplasm. Fructose-bisphosphate aldolase (EC 4.1.2.13), encoded by G_CCH07444__46__1.
- Dihydroxyacetone phosphate ⇌ Glyceraldehyde 3-phosphate in the cytoplasm. Triose-phosphate isomerase (EC 5.3.1.1), encoded by G_CCH04675__46__1.
- NAD+ + Glyceraldehyde 3-phosphate + Phosphate ⇌ 3-Phospho-D-glyceroyl phosphate + H+ + NADH in the cytoplasm. Glyceraldehyde-3-phosphate dehydrogenase (EC 1.2.1.12, 1.2.1.59), encoded by G_CCH07394__46__1.
- 3-Phospho-D-glycerate + ATP ⇌ 3-Phospho-D-glyceroyl phosphate + ADP in the cytoplasm. Phosphoglycerate kinase (EC 2.7.2.3), encoded by G_CCH07395__46__1.
- H+ + ATP + D-Glucose 1-phosphate → ADPglucose + Diphosphate in the cytoplasm. Glucose-1-phosphate adenylyltransferase (EC 2.7.7.27), no gene assigned.
- ADPglucose → H+ + ADP + Glycogen in the cytoplasm. Glycogen synthase (ADPGlc) (EC 2.4.1.21), encoded by G_CCH09917__46__1.
- Glycogen → Branching glycogen in the cytoplasm. 1,4-alpha-glucan branching enzyme (glycogen -> bglycogen) (EC 2.4.1.18), encoded by G_CCH09920__46__1.
- Branching glycogen → Glycogen in the cytoplasm. Glycogen debranching enzyme (bglycogen -> glycogen) (EC 2.4.1.18), encoded by G_CCH09920__46__1.
- D-Glucose 1-phosphate + H2O → Phosphate + D-Glucose in the cytoplasm. Glucose-1-phosphatase (EC 3.1.3.10), no gene assigned.
- D-Glycerate 2-phosphate ⇌ Phosphoenolpyruvate + H2O in the cytoplasm. Enolase (EC 4.2.1.11), encoded by G_CCH04452__46__1 or G_CCH09109__46__1.
- Phosphoenolpyruvate + H+ + ADP → ATP + Pyruvate in the cytoplasm. Pyruvate kinase (EC 2.7.1.40), encoded by G_CCH05249__46__1.
- ATP + H2O + Pyruvate → Phosphoenolpyruvate + 2 H+ + Phosphate + AMP in the cytoplasm. Phosphoenolpyruvate synthase (EC 2.7.9.2), encoded by G_CCH08283__46__1 or G_CCH07840__46__1 or G_CCH08127__46__1.
- NAD+ + Pyruvate + CoA → Acetyl-CoA + NADH + CO2 in the cytoplasm. Pyruvate dehydrogenase (EC 1.8.1.4, 1.2.1.51, 1.2.4.1, 2.3.1.12), encoded by (G_CCH04425__46__1 or G_CCH07949__46__1 or G_CCH07949__46__1 or G_CCH08180__46__1 or G_CCH08180__46__1) and G_CCH08181__46__1 and G_CCH08182__46__1 and G_CCH06665__46__1.
- H2O + D-Glucose 1-phosphate → D-Glucose + Phosphate in the periplasm. Glucose-1-phosphatase (EC 3.1.3.10), no gene assigned.
- D-Glycerate 2-phosphate ⇌ 3-Phospho-D-glycerate in the cytoplasm. Phosphoglycerate mutase (EC 5.4.2.1, 5.4.2.11, 5.4.2.12), encoded by G_CCH06547__46__1.
- H2O + D-Glucose 6-phosphate → Phosphate + D-Glucose in the cytoplasm. Glucose-6-phosphate phosphatase (EC 3.1.3.9, 3.1.3.58), encoded by G_CCH09041__46__1.

Genes: G_CCH04183__46__1, G_CCH05249__46__1, G_CCH04452__46__1, G_CCH09109__46__1, G_CCH07444__46__1, G_CCH08283__46__1, G_CCH07840__46__1, G_CCH08127__46__1, G_CCH10028__46__1, G_CCH06917__46__1, G_CCH07395__46__1, G_CCH07394__46__1, G_CCH04425__46__1, G_CCH07949__46__1, G_CCH08180__46__1, G_CCH08181__46__1, G_CCH08182__46__1, G_CCH06665__46__1, G_CCH06547__46__1, G_CCH04675__46__1, G_CCH09917__46__1, G_CCH09920__46__1, G_CCH09041__46__1, G_CCH09346__46__1

Subsystem: Glycolysis / Gluconeogenesis